A KEGG organism pathway
Organism: Lactobacillus johnsonii NCC 533 (Prokaryotes > Bacteria > Bacilli > Lactobacillus)
Derived from the reference map by orthology, which does not show that the pathway is active here.

[Reaction sequence 1 (genes listed for only part of it)]
Step 1: IMP => Xanthosine 5'-phosphate. IMP + NAD+ + H2O <=> Xanthosine 5'-phosphate + NADH + H+ (R01130, EC 1.1.1.205). Catalysed by IMP dehydrogenase: LJ_0043.
Step 2: Xanthosine 5'-phosphate => GMP. ATP + Xanthosine 5'-phosphate + Ammonia <=> AMP + Diphosphate + GMP (R01230, EC 6.3.5.2). Catalysed by GMP synthase (glutamine-hydrolysing): LJ_0229. Alternatively: ATP + Xanthosine 5'-phosphate + L-Glutamine + H2O <=> AMP + Diphosphate + GMP + L-Glutamate (R01231, EC 6.3.5.2). Catalysed by GMP synthase (glutamine-hydrolysing): LJ_0229.
Step 3: GMP <=> GDP. ATP + GMP <=> ADP + GDP (R00332, EC 2.7.4.8). Catalysed by guanylate kinase: LJ_0596, LJ_1543.
Step 4: GDP <=> GTP. Reaction R00330. No gene is listed for this step.

[Reaction sequence 2 (genes listed for only part of it)]
Step 1: UDP <=> dUDP. dUDP + Thioredoxin disulfide + H2O <=> Thioredoxin + UDP (R02018, EC 1.17.4.1). Catalysed by ribonucleoside-diphosphate reductase beta chain: LJ_0591.
Step 2: dUDP <=> dUTP. Reaction R02331. No gene is listed for this step.
Step 3: dUTP => dUMP. dUTP + H2O <=> dUMP + Diphosphate (R02100, EC 3.6.1.23). Catalysed by dUTP diphosphatase: LJ_0397.
Step 4: dUMP => dTMP. dUMP + 5,10-Methylenetetrahydrofolate <=> Dihydrofolate + dTMP (R02101, EC 2.1.1.45). Catalysed by thymidylate synthase: LJ_1471.
Step 5: dTMP => dTDP. ATP + dTMP <=> ADP + dTDP (R02094, EC 2.7.4.9). Catalysed by dTMP kinase: LJ_0427.
Step 6: dTDP <=> dTTP. Reaction R02093. No gene is listed for this step.

[Reaction sequence 3 (genes listed for only part of it)]
Step 1: IMP => N6-(1,2-Dicarboxyethyl)-AMP. GTP + IMP + L-Aspartate <=> GDP + Orthophosphate + N6-(1,2-Dicarboxyethyl)-AMP (R01135, EC 6.3.4.4). Catalysed by adenylosuccinate synthase: LJ_0442.
Step 2: N6-(1,2-Dicarboxyethyl)-AMP => AMP. N6-(1,2-Dicarboxyethyl)-AMP <=> Fumarate + AMP (R01083, EC 4.3.2.2). Catalysed by adenylosuccinate lyase: LJ_0443.
Step 3: AMP <=> ADP. ATP + AMP <=> 2 ADP (R00127, EC 2.7.4.3). Catalysed by adenylate kinase: LJ_0357.
Step 4: ADP <=> ATP. Reaction R00331. No gene is listed for this step.

[Reaction sequence 4 (genes listed for only part of it)]
Step 1: UMP <=> UDP. ATP + UMP <=> ADP + UDP (R00158, EC 2.7.4.22). Catalysed by uridylate kinase: LJ_1498.
Step 2: UDP <=> UTP. Reaction R00156. No gene is listed for this step.
Step 3: UTP => CTP. ATP + UTP + Ammonia <=> ADP + Orthophosphate + CTP (R00571, EC 6.3.4.2). Catalysed by CTP synthase: LJ_0224. Alternatively: ATP + UTP + L-Glutamine + H2O <=> ADP + Orthophosphate + CTP + L-Glutamate (R00573, EC 6.3.4.2). Catalysed by CTP synthase: LJ_0224.
Step 4: CTP <=> CDP. Reaction R00570. No gene is listed for this step.

[Further reactions]
- ADP => dADP. dADP + Thioredoxin disulfide + H2O <=> Thioredoxin + ADP (R02017, EC 1.17.4.1). Catalysed by ribonucleoside-diphosphate reductase beta chain: LJ_0591.
- GDP => dGDP. dGDP + Thioredoxin disulfide + H2O <=> GDP + Thioredoxin (R02019, EC 1.17.4.1). Catalysed by ribonucleoside-diphosphate reductase beta chain: LJ_0591.
- CDP => dCDP. dCDP + Thioredoxin disulfide + H2O <=> Thioredoxin + CDP (R02024, EC 1.17.4.1). Catalysed by ribonucleoside-diphosphate reductase beta chain: LJ_0591.
- Adenosine => Inosine. Adenosine + H2O <=> Inosine + Ammonia (R01560, EC 3.5.4.4). Catalysed by adenosine deaminase: LJ_1639.
- Adenine <=> AMP. AMP + Diphosphate <=> Adenine + 5-Phospho-alpha-D-ribose 1-diphosphate (R00190, EC 2.4.2.7). Catalysed by adenine phosphoribosyltransferase: LJ_1474.
- Hypoxanthine => IMP. IMP + Diphosphate <=> Hypoxanthine + 5-Phospho-alpha-D-ribose 1-diphosphate (R01132, EC 2.4.2.8). Catalysed by hypoxanthine phosphoribosyltransferase: LJ_0689, LJ_0808.
- GMP => IMP. IMP + Ammonia + NADP+ <=> GMP + NADPH + H+ (R01134, EC 1.7.1.7). Catalysed by GMP reductase: LJ_0441.
- Deoxyguanosine => dGMP. ATP + Deoxyguanosine <=> ADP + dGMP (R01967, EC 2.7.1.113). Catalysed by deoxyguanosine kinase: LJ_1825.
- Guanine => GMP. GMP + Diphosphate <=> Guanine + 5-Phospho-alpha-D-ribose 1-diphosphate (R01229, EC 2.4.2.22, 2.4.2.8). Catalysed by hypoxanthine phosphoribosyltransferase: LJ_0689, LJ_0808; xanthine phosphoribosyltransferase: LJ_0227.
- dGMP <=> dGDP. ATP + dGMP <=> ADP + dGDP (R02090, EC 2.7.4.8). Catalysed by guanylate kinase: LJ_0596, LJ_1543.
- Uracil => UMP. UMP + Diphosphate <=> Uracil + 5-Phospho-alpha-D-ribose 1-diphosphate (R00966, EC 2.4.2.9). Catalysed by uracil phosphoribosyltransferase: LJ_0933; pyrimidine operon attenuation protein / uracil phosphoribosyltransferase: LJ_1275, LJ_1280.
- Uridine => UMP. ATP + Uridine <=> ADP + UMP (R00964, EC 2.7.1.48). Catalysed by uridine kinase: LJ_0763.
- Uridine => UMP. GTP + Uridine <=> GDP + UMP (R00968, EC 2.7.1.48). Catalysed by uridine kinase: LJ_0763.
- Cytidine => CMP. ATP + Cytidine <=> ADP + CMP (R00513, EC 2.7.1.48). Catalysed by uridine kinase: LJ_0763.
- CMP <=> CDP. ATP + CMP <=> ADP + CDP (R00512, EC 2.7.4.25). Catalysed by CMP/dCMP kinase: LJ_1089.
- Cytidine => CMP. GTP + Cytidine <=> GDP + CMP (R00517, EC 2.7.1.48). Catalysed by uridine kinase: LJ_0763.
- dCMP => dUMP. dCMP + H2O <=> dUMP + Ammonia (R01663, EC 3.5.4.12). Catalysed by dCMP deaminase: LJ_0199.
- dUMP => dUDP. ATP + dUMP <=> ADP + dUDP (R02098, EC 2.7.4.9). Catalysed by dTMP kinase: LJ_0427.
- Deoxyuridine => dUMP. ATP + Deoxyuridine <=> ADP + dUMP (R02099, EC 2.7.1.21). Catalysed by thymidine kinase: LJ_0929.
- dCMP <=> dCDP. ATP + dCMP <=> ADP + dCDP (R01665, EC 2.7.4.25). Catalysed by CMP/dCMP kinase: LJ_1089.
- Thymidine => dTMP. ATP + Thymidine <=> ADP + dTMP (R01567, EC 2.7.1.21). Catalysed by thymidine kinase: LJ_0929.
- Xanthine => Xanthosine 5'-phosphate. Xanthosine 5'-phosphate + Diphosphate <=> Xanthine + 5-Phospho-alpha-D-ribose 1-diphosphate (R02142, EC 2.4.2.22, 2.4.2.8). Catalysed by hypoxanthine phosphoribosyltransferase: LJ_0689, LJ_0808; xanthine phosphoribosyltransferase: LJ_0227.
- ATP => dATP. ATP + Formate <=> dATP + CO2 + H2O (R11634, EC 1.1.98.6). Catalysed by ribonucleoside-triphosphate reductase (formate): LJ_0137.
- GTP => dGTP. GTP + Formate <=> dGTP + CO2 + H2O (R11633, EC 1.1.98.6). Catalysed by ribonucleoside-triphosphate reductase (formate): LJ_0137.
- UTP => dUTP. UTP + Formate <=> dUTP + CO2 + H2O (R11635, EC 1.1.98.6). Catalysed by ribonucleoside-triphosphate reductase (formate): LJ_0137.
- CTP => dCTP. CTP + Formate <=> dCTP + CO2 + H2O (R11636, EC 1.1.98.6). Catalysed by ribonucleoside-triphosphate reductase (formate): LJ_0137.
- XTP => Xanthosine 5'-phosphate. XTP + H2O <=> Xanthosine 5'-phosphate + Diphosphate (R02720, EC 3.6.1.66). Catalysed by XTP/dITP diphosphohydrolase: LJ_0483.
- dITP => 2'-Deoxyinosine 5'-phosphate. dITP + H2O <=> 2'-Deoxyinosine 5'-phosphate + Diphosphate (R03531, EC 3.6.1.66). Catalysed by XTP/dITP diphosphohydrolase: LJ_0483.
- dAMP <=> dADP. ATP + dAMP <=> ADP + dADP (R01547, EC 2.7.4.3). Catalysed by adenylate kinase: LJ_0357.
- Deoxyadenosine => dAMP. ATP + Deoxyadenosine <=> ADP + dAMP (R02089, EC 2.7.1.76). Catalysed by deoxyadenosine kinase: LJ_1824.
- Deoxyadenosine => Deoxyinosine. Deoxyadenosine + H2O <=> Deoxyinosine + Ammonia (R02556, EC 3.5.4.4). Catalysed by adenosine deaminase: LJ_1639.

The pathway described above: Nucleotide metabolism - Lactobacillus johnsonii NCC 533
KEGG pathway ljo01232
Class: Pathway map
